Citrate cycle (TCA cycle) in [Clostridium] sp. CAG:628 (metagenomic species pangenome msp_1138)
Subsystem of Gut microbiome atlas model msp_1138, a genome-scale metabolic model of [Clostridium] sp. CAG:628 (metagenomic species pangenome msp_1138). It holds 4 reactions.
The model file names no subsystems; reactions are grouped by the subsystem or pathway that their identifiers have in BiGG, VMH, KEGG or MetaCyc, so a group may be only a fragment of its pathway.

1. Oxalosuccinate:NADP+ oxidoreductase (decarboxylating), EC 1.1.1.42
   H+ + Oxalosuccinate → CO2 + 2-Oxoglutarate  (cytosol)

2. Pyruvate:carbon-dioxide ligase (ADP-forming), EC 6.4.1.1
   ATP + Pyruvate + H2CO3 ⇌ ADP + Phosphate + Oxaloacetate + H+  (cytosol)

3. Isocitrate:NADP+ oxidoreductase (decarboxylating), EC 1.1.1.42
   NADPH + H+ + Oxalosuccinate → NADP + Isocitrate  (cytosol)

4. Succinate:ubiquinone oxidoreductase, EC 1.3.5.1
   Succinate + Q ⇌ Fumarate + QH2  (cytosol)